AGORA2 Capnocytophaga sp oral taxon 336 str F0502: Vitamin B12 metabolism
Organism: Capnocytophaga sp oral taxon 336 str F0502
6 reactions and 1 gene.

1. Cobinamide adenyltransferase (CBIAT), EC 2.5.1.17
   ATP + Cobinamide + H+ <=> Adenosyl cobinamide + triphosphate(5-)  (cytosol)

2. Adenosyl cobinamide kinase (GTP) (ADOCBIK2), EC 2.7.1.156
   Adenosyl cobinamide + GTP => Adenosyl cobinamide phosphate + GDP + H+  (cytosol)

3. Adenosyl cobinamide phosphate guanyltransferase (ACBIPGT), EC 2.7.1.156
   Adenosyl cobinamide phosphate + GTP + H+ => Adenosine-GDP-cobinamide + Diphosphate  (cytosol)

4. Adenosylcobalamin 5-phosphate synthase (ADOCBLS), EC 3.1.3.73
   Adenosine-GDP-cobinamide + N1-(alpha-D-ribosyl)-5,6-dimethylbenzimidazole => Adenosylcobalamin + GMP + H+  (cytosol)

5. Oxygen Independent coproporphyrinogen-III oxidase (CPPPGO2), EC 1.3.99.22
   2 S-Adenosyl-L-methionine + Coproporphyrinogen III => 2 CO2 + 2 5-Deoxyadenosine + 2 L-methionine + Protoporphyrinogen IX  (cytosol)
   Genes: HMPREF1528_RS09350

6. alpha-ribazole 5-phosphate phosphatase (RZ5PP), EC 3.1.3.-
   N1-(5-Phospho-alpha-D-ribosyl)-5,6-dimethylbenzimidazole + H2O => phosphate + N1-(alpha-D-ribosyl)-5,6-dimethylbenzimidazole  (cytosol)